Lipopolysaccharide biosynthesis - Francisella philomiragia O#319-067
KEGG pathway fpx00540
Organism: Francisella philomiragia O#319-067 (Prokaryotes > Bacteria > other Gammaproteobacteria > Francisella)
Derived from the reference map by orthology, which does not show that the pathway is active here.
Class: Metabolism > Glycan biosynthesis and metabolism

Lipopolysaccharide (LPS) is the major component of the outer membrane of Gram-negative bacteria consisting of three domains: a hydrophobic anchor called lipid A, a non-repeating core oligosaccharide (OS) and a repetitive glycan polymer called O-antigen or O-polysaccharide (O-PS). The enzymes for the biosynthesis of lipid A are well conserved among Gram-negative bacterial species. The core OS connecting lipid A with O-antigen is divided into inner and outer parts. Five core types, K-12 and R1-R4, are identified in Escherichia coli, with the common inner part composed of Kdo (ketodeoxyoctulosonic acid) and Hep (heptose) residues and the outer part made of various sugar residues. O-antigen is the most variable part used for serotyping of pathogenic Escherichia coli, where about 170 types are known. All three domains are involved in toxicity, pathogenicity, antimicrobial resistance and other activities.

## KDO2-lipid A biosynthesis, Raetz pathway, LpxL-LpxM type (module M00060, partly present)
1. UDP-N-acetyl-alpha-D-glucosamine => UDP-3-O-(3-hydroxytetradecanoyl)-N-acetylglucosamine. (3R)-3-Hydroxytetradecanoyl-[acyl-carrier protein] + UDP-N-acetyl-alpha-D-glucosamine <=> Acyl-carrier protein + UDP-3-O-(3-hydroxytetradecanoyl)-N-acetylglucosamine (R04567, EC 2.3.1.129). Catalysed by UDP-N-acetylglucosamine acyltransferase: lpxA (KU46_113).
2. UDP-3-O-(3-hydroxytetradecanoyl)-N-acetylglucosamine => UDP-3-O-(3-hydroxytetradecanoyl)-D-glucosamine. UDP-3-O-(3-hydroxytetradecanoyl)-N-acetylglucosamine + H2O <=> UDP-3-O-(3-hydroxytetradecanoyl)-D-glucosamine + Acetate (R04587, EC 3.5.1.108). Catalysed by UDP-3-O-[3-hydroxymyristoyl] N-acetylglucosamine deacetylase: lpxC (KU46_692).
3. UDP-3-O-(3-hydroxytetradecanoyl)-D-glucosamine => UDP-2,3-bis(3-hydroxytetradecanoyl)glucosamine. UDP-3-O-(3-hydroxytetradecanoyl)-D-glucosamine + (3R)-3-Hydroxytetradecanoyl-[acyl-carrier protein] <=> UDP-2,3-bis(3-hydroxytetradecanoyl)glucosamine + Acyl-carrier protein (R04550, EC 2.3.1.191). Catalysed by UDP-3-O-[3-hydroxymyristoyl] glucosamine N-acyltransferase: lpxD (KU46_115), lpxD (KU46_720).
4. UDP-2,3-bis(3-hydroxytetradecanoyl)glucosamine => Lipid X. UDP-2,3-bis(3-hydroxytetradecanoyl)glucosamine + H2O <=> UMP + Lipid X (R04549, EC 3.6.1.54). Catalysed by UDP-2,3-diacylglucosamine hydrolase: lpxH (KU46_1069).
5. UDP-2,3-bis(3-hydroxytetradecanoyl)glucosamine + Lipid X => Lipid A disaccharide. UDP-2,3-bis(3-hydroxytetradecanoyl)glucosamine + Lipid X <=> UDP + Lipid A disaccharide (R04606, EC 2.4.1.182). Catalysed by lipid-A-disaccharide synthase: lpxB (KU46_112).
6. Lipid A disaccharide => 2,3,2'3'-Tetrakis(3-hydroxytetradecanoyl)-D-glucosaminyl-1,6-beta-D-glucosamine 1,4'-bisphosphate. ATP + Lipid A disaccharide <=> ADP + 2,3,2'3'-Tetrakis(3-hydroxytetradecanoyl)-D-glucosaminyl-1,6-beta-D-glucosamine 1,4'-bisphosphate (R04657, EC 2.7.1.130). Catalysed by tetraacyldisaccharide 4'-kinase: lpxK (KU46_311).
7. 2,3,2'3'-Tetrakis(3-hydroxytetradecanoyl)-D-glucosaminyl-1,6-beta-D-glucosamine 1,4'-bisphosphate => 3-Deoxy-D-manno-octulosonyl-lipid IV(A). 2,3,2'3'-Tetrakis(3-hydroxytetradecanoyl)-D-glucosaminyl-1,6-beta-D-glucosamine 1,4'-bisphosphate + CMP-3-deoxy-D-manno-octulosonate <=> 3-Deoxy-D-manno-octulosonyl-lipid IV(A) + CMP (R04658, EC 2.4.99.12). Catalysed by 3-deoxy-D-manno-octulosonic-acid transferase: KU46_106.
8. 3-Deoxy-D-manno-octulosonyl-lipid IV(A) => KDO2-lipid IVA. 3-Deoxy-D-manno-octulosonyl-lipid IV(A) + CMP-3-deoxy-D-manno-octulosonate <=> KDO2-lipid IVA + CMP (R05074, EC 2.4.99.13). Catalysed by 3-deoxy-D-manno-octulosonic-acid transferase: KU46_106.
9. KDO2-lipid IVA => Lauroyl-KDO2-lipid IV(A). Dodecanoyl-[acyl-carrier protein] + KDO2-lipid IVA <=> Lauroyl-KDO2-lipid IV(A) + Acyl-carrier protein (R05146, EC 2.3.1.241). Catalysed by Kdo2-lipid IVA lauroyltransferase/acyltransferase: KU46_583, KU46_584.
10. Lauroyl-KDO2-lipid IV(A) => KDO2-lipid A. Reaction R05075. No gene is listed for this step.

## Further reactions
- 1-Dephospho-KDO2-lipid A => 1-PEtN-KDO2-lipid A. Phosphatidylethanolamine + 1-Dephospho-KDO2-lipid A <=> Diacylglycerol + 1-PEtN-KDO2-lipid A (R12202, EC 2.7.8.43). Catalysed by lipid A ethanolaminephosphotransferase: KU46_602.
- KDO2-lipid A => KDO2-lipid A 1-(2-aminoethyl diphosphate). Phosphatidylethanolamine + KDO2-lipid A <=> Diacylglycerol + KDO2-lipid A 1-(2-aminoethyl diphosphate) (R11555, EC 2.7.8.43). Catalysed by lipid A ethanolaminephosphotransferase: KU46_602.
- KDO2-lipid A 1-(2-aminoethyl diphosphate) => KDO2-lipid A 1,4'-bis(2-aminoethyl diphosphate). Phosphatidylethanolamine + KDO2-lipid A 1-(2-aminoethyl diphosphate) <=> Diacylglycerol + KDO2-lipid A 1,4'-bis(2-aminoethyl diphosphate) (R11557, EC 2.7.8.43). Catalysed by lipid A ethanolaminephosphotransferase: KU46_602.
- Octadecanoyl-[acyl-carrier protein] + H. pylori KDO2-lipid IVA <=> Stearoyl-KDO2-lipid IVA + Acyl-carrier protein (R12193, EC 2.3.1.-). Catalysed by Kdo2-lipid IVA lauroyltransferase/acyltransferase: KU46_583, KU46_584.
- 3-Deoxy-D-manno-octulosonyl-lipid IV(A) + CMP-3-deoxy-D-manno-octulosonate <=> Di[3-deoxy-D-manno-octulosonyl]-lipid IV(A) + CMP (R06285, EC 2.4.99.13). Catalysed by 3-deoxy-D-manno-octulosonic-acid transferase: KU46_106.
